KBase model GCF_001687565.2: Propanoate metabolism
Organism: Planococcus antarcticus DSM 14505
4 reactions and 2 genes.
The model file names no subsystems; reactions are grouped by the subsystem or pathway that their identifiers have in BiGG, VMH, KEGG or MetaCyc, so a group may be only a fragment of its pathway.

1. glycerone-phosphate phosphate-lyase (methylglyoxal-forming), EC 4.2.3.3
   Glycerone-phosphate -> Phosphate + 2-Oxopropanal  (cytosol)
   Genes: BBH88_RS11140
   KEGG R01016

2. ATP:propanoate adenylyltransferase, EC 6.2.1.1, 6.2.1.17
   PPi + Propionyladenylate -> ATP + Propionate  (cytosol)
   Genes: BBH88_RS06910
   KEGG R01354

3. Propanoate:CoA ligase (ADP-forming), EC 6.2.1.13
   ATP + CoA + Propionate <-> ADP + Phosphate + Propionyl-CoA  (cytosol)
   Genes: BBH88_RS06910
   KEGG R00920

4. Propionyladenylate:CoA propionyltransferase, EC 6.2.1.1, 6.2.1.17
   CoA + Propionyladenylate -> AMP + H+ + Propionyl-CoA  (cytosol)
   Genes: BBH88_RS06910
   KEGG R00926